AGORA2 Blautia nov ERR2230136: Pyruvate metabolism
Organism: Blautia nov ERR2230136
20 reactions and 26 genes.

1. aldehyde dehydrogenase (aminoacetaldehyde, nad[c]) (AACGLYDH), EC 1.2.1.3
   Aminoacetaldehyde + H2O + NAD+ <=> Glycine + 2 H+ + NADH  (cytosol)
   Genes: ERR2230136.contigs.RAST.CDS.2836
   MetaNetX MNXR27865

2. acetaldehyde dehydrogenase (acetylating) (ACALD), EC 1.2.1.10
   Acetaldehyde + CoA + NAD+ <=> Acetyl-CoA + H+ + NADH  (cytosol)
   Genes: ERR2230136.contigs.RAST.CDS.407
   MetaNetX MNXR353

3. Acetyl-CoA:carbon-dioxide ligase (ADP-forming) (ACCOACL), EC 6.4.1.2
   Acetyl-CoA + Carboxybiotin-carboxyl-carrier protein => Holocarboxylase (biotin covalent bound to Lys residue of apoC) + Malonyl-CoA  (cytosol)
   Genes: (ERR2230136.contigs.RAST.CDS.2741 or ERR2230136.contigs.RAST.CDS.2871) and ERR2230136.contigs.RAST.CDS.2871
   MetaNetX MNXR48676

4. Pyruvate-flavodoxin oxidoreductase (EC 1.2.7.-) (POR4), EC 1.2.7.1
   Acetyl-CoA + CO2 + Reduced ferredoxin <=> CoA + Oxidized ferredoxin + H+ + Pyruvate  (cytosol)
   Genes: ERR2230136.contigs.RAST.CDS.711
   MetaNetX MNXR84837

5. D-Lactate Dehydrogenase (LDH_D), EC 1.1.1.28
   D-lactate + NAD+ <=> H+ + NADH + Pyruvate  (cytosol)
   Genes: ERR2230136.contigs.RAST.CDS.2842
   Rhea 16372; KEGG R00704; MetaNetX MNXR101037

6. pyruvate formate lyase (PFL), EC 2.3.1.54
   CoA + Pyruvate => Acetyl-CoA + Formate  (cytosol)
   Genes: (ERR2230136.contigs.RAST.CDS.2375 or ERR2230136.contigs.RAST.CDS.3464 or ERR2230136.contigs.RAST.CDS.1377) or (ERR2230136.contigs.RAST.CDS.3466 or ERR2230136.contigs.RAST.CDS.1378 or ERR2230136.contigs.RAST.CDS.2376)
   MetaNetX MNXR4175

7. phosphotransacetylase (PTAr), EC 2.3.1.8
   Acetyl-CoA + phosphate <=> Acetyl phosphate + CoA  (cytosol)
   Genes: ERR2230136.contigs.RAST.CDS.2807
   MetaNetX MNXR4502

8. acetate kinase (ACKr), EC 2.7.2.1
   Acetate + ATP <=> Acetyl phosphate + ADP  (cytosol)
   Genes: ERR2230136.contigs.RAST.CDS.2808
   MetaNetX MNXR390

9. alcohol dehydrogenase (glycerol) (ALCD19), EC 1.1.1.1
   D-Glyceraldehyde + H+ + NADH <=> Glycerol + NAD+  (cytosol)
   Genes: ERR2230136.contigs.RAST.CDS.1975 or ERR2230136.contigs.RAST.CDS.407 or ERR2230136.contigs.RAST.CDS.2340
   MetaNetX MNXR68334

10. alcohol dehydrogenase (butanol) (ALCD4), EC 1.1.1.-
   butanol + NAD+ <=> Butanal + H+ + NADH  (cytosol)
   Genes: unknown gene and ERR2230136.contigs.RAST.CDS.912
   MetaNetX MNXR15352

11. Dihydroxyacetone phosphotransferase (DHAPT), EC 2.7.1.121
   glycerone + Phosphoenolpyruvate => Dihydroxyacetone phosphate + Pyruvate  (cytosol)
   Genes: ERR2230136.contigs.RAST.CDS.1860
   MetaNetX MNXR1539

12. Methylglyoxal Synthase (MGSA), EC 4.2.3.3
   Dihydroxyacetone phosphate => methylglyoxal + phosphate  (cytosol)
   Genes: ERR2230136.contigs.RAST.CDS.2905
   Rhea 17940; KEGG R01016; MetaNetX MNXR101551

13. Lactoylglutathione Lyase (LGTHL), EC 4.4.1.5
   Reduced glutathione + methylglyoxal => (R)-S-lactoylglutathionate(1-)  (cytosol)
   Genes: ERR2230136.contigs.RAST.CDS.922
   Rhea 19072; KEGG R02530; MetaNetX MNXR100355

14. Hydroxyacylglutathione Hydrolase (GLYOX), EC 3.1.2.6
   H2O + (R)-S-lactoylglutathionate(1-) => Reduced glutathione + H+ + D-lactate  (cytosol)
   Genes: ERR2230136.contigs.RAST.CDS.2637
   Rhea 25248; KEGG R01736; MetaNetX MNXR100353

15. D-Lactate dehydrogenase irreversible (D_LACD), EC 1.1.2.4, 1.1.2.5
   2 Ferricytochrome c + D-lactate => 2 Ferrocytochrome C + 2 H+ + Pyruvate  (cytosol)
   Genes: ERR2230136.contigs.RAST.CDS.2842
   MetaNetX MNXR68632

16. D-lactate dehydrogenase (LDH_D2), EC 1.1.2.4
   D-lactate + Ubiquinone-8 => Pyruvate + Ubiquinol-8  (cytosol)
   Genes: ERR2230136.contigs.RAST.CDS.2842
   MetaNetX MNXR69308

17. L-Lactate dehydrogenase, irreversible (L_LACD)
   2 Ferricytochrome c + L-lactate => 2 Ferrocytochrome C + 2 H+ + Pyruvate  (cytosol)
   Genes: ERR2230136.contigs.RAST.CDS.2000 or ERR2230136.contigs.RAST.CDS.1583 or ERR2230136.contigs.RAST.CDS.372 or ERR2230136.contigs.RAST.CDS.2173

18. L-Lactate dehydrogenase (ubiquinone) (L_LACD2), EC 1.1.2.3
   L-lactate + Ubiquinone-8 => Pyruvate + Ubiquinol-8  (cytosol)
   Genes: ERR2230136.contigs.RAST.CDS.1583 or ERR2230136.contigs.RAST.CDS.2000 or ERR2230136.contigs.RAST.CDS.372 or ERR2230136.contigs.RAST.CDS.2173
   MetaNetX MNXR55668

19. L-Lactate dehydrogenase (menaquinone) (L_LACD3), EC 1.1.2.3
   L-lactate + Menaquinone 8 => Menaquinol 8 + Pyruvate  (cytosol)
   Genes: ERR2230136.contigs.RAST.CDS.372 or ERR2230136.contigs.RAST.CDS.2173 or ERR2230136.contigs.RAST.CDS.1583 or ERR2230136.contigs.RAST.CDS.2000
   MetaNetX MNXR69304

20. Malic Enzyme (NADP) (ME2), EC 1.1.1.40
   L-malate + NADP+ => CO2 + NADPH + Pyruvate  (cytosol)
   Genes: ERR2230136.contigs.RAST.CDS.2218
   Rhea 18256; KEGG R00216; MetaNetX MNXR101443

Genes: ERR2230136.contigs.RAST.CDS.2836, ERR2230136.contigs.RAST.CDS.407, ERR2230136.contigs.RAST.CDS.2741, ERR2230136.contigs.RAST.CDS.2871, ERR2230136.contigs.RAST.CDS.2808, ERR2230136.contigs.RAST.CDS.1975, ERR2230136.contigs.RAST.CDS.2340, ERR2230136.contigs.RAST.CDS.912, ERR2230136.contigs.RAST.CDS.1860, ERR2230136.contigs.RAST.CDS.2842, ERR2230136.contigs.RAST.CDS.2637, ERR2230136.contigs.RAST.CDS.922, ERR2230136.contigs.RAST.CDS.2000, ERR2230136.contigs.RAST.CDS.1583, ERR2230136.contigs.RAST.CDS.372, ERR2230136.contigs.RAST.CDS.2173, ERR2230136.contigs.RAST.CDS.2218, ERR2230136.contigs.RAST.CDS.2905, ERR2230136.contigs.RAST.CDS.2375, ERR2230136.contigs.RAST.CDS.3464, ERR2230136.contigs.RAST.CDS.1377, ERR2230136.contigs.RAST.CDS.3466, ERR2230136.contigs.RAST.CDS.1378, ERR2230136.contigs.RAST.CDS.2376, ERR2230136.contigs.RAST.CDS.711, ERR2230136.contigs.RAST.CDS.2807